One subsystem of halo_metacyc_kegg (Halo-GEM), a genome-scale metabolic model of an organism that the file does not name: 3 reactions and 1 gene.

1. homoisocitrate dehydrogenase;homo-isocitrate dehydrogenase;threo-isohomocitrate dehydrogenase, EC 1.1.1.87, 1.1.1.286
   (1R,2S)-homoisocitrate + NAD+ => 2-oxoadipate + CO2 + NADH  (system)
   Genes: TD01GL002947

2. threo-iso(homo)2citrate dehydrogenase
   (-)threo-iso(homo)2citrate + NAD+ => CO2 + 2-oxopimelate + NADH  (system)
   Genes: TD01GL002947

3. threo-iso(homo)3citrate dehydrogenase
   (-)threo-iso(homo)3citrate + NAD+ => CO2 + 2-oxosuberate + NADH  (system)
   Genes: TD01GL002947

Subsystem: coenzyme B biosynthesis